Glycine, serine and threonine metabolism in Pasteurella multocida
Subsystem of 747.973 (emmamglass/PATHGENN), a genome-scale metabolic model of Pasteurella multocida. It holds 20 reactions and 23 genes.
The model file names no subsystems; reactions are grouped by the subsystem or pathway that their identifiers have in BiGG, VMH, KEGG or MetaCyc, so a group may be only a fragment of its pathway.
Gene identifiers with a prefix, such as htq:FRZ44_35360, appear to be sequence matches in KEGG and can belong to other species.

reaction | equation | compartment | EC | gene rule | PMID
rxn16641_c: R09800 | Ectoine + H2O ⇌ (2S)-2-acetamido-4-aminobutanoate | cytosol | 3.5.4.44 | htq:FRZ44_35360 | -
rxn16642_c: N2-acetyl-L-2,4-diaminobutanoate amidohydrolase | H2O + (2S)-2-acetamido-4-aminobutanoate ⇌ L-2,4-Diaminobutyrate + Acetate | cytosol | 3.5.1.-, 3.5.1.125 | daa:AKL17_0185 | -
rxn27724_c: Aspartate Kinase | ATP + L-Aspartate ⇌ ADP + 4-Phospho-L-aspartate | cytosol | 2.7.2.4 | pdag:4362423_01292 or pdag:4362423_00420 | -
rxn33374_c: Aspartate-Semialdehyde Dehydrogenase | 4-Phospho-L-aspartate + NADPH + H+ ⇌ NADP + Phosphate + L-Aspartate4-semialdehyde | cytosol | 1.2.1.11 | pdag:4362423_01659 or kci:CKCE_0405 or vpk:M636_10960 | -
rxn27933_c: Homoserine Dehydrogenase | NAD + L-Homoserine ⇌ NADH + H+ + L-Aspartate4-semialdehyde | cytosol | 1.1.1.3 | pdag:4362423_00420 | -
rxn27932_c: Homoserine Dehydrogenase | NADP + L-Homoserine ⇌ NADPH + H+ + L-Aspartate4-semialdehyde | cytosol | 1.1.1.3 | pdag:4362423_00420 | -
rxn30983_c: L-O-Phosphoserine phosphohydrolase | phosphoserine + H2O → Phosphate + L-Serine | cytosol | 3.1.3.3 | pdag:4362423_01436 or phx:KGNDJEFE_01310 | -
rxn33994_c: Tryptophan Synthase | L-Serine + Indoleglycerol phosphate ⇌ H2O + L-Tryptophan + Glyceraldehyde3-phosphate | cytosol | 4.2.1.20 | pdag:4362423_00810 or pdag:4362423_00811 | -
rxn32961_c: L-Serine Ammonia-Lyase | L-Serine → NH3 + Pyruvate | cytosol | 4.2.1.13, 4.3.1.17, 4.3.1.19 | pdag:4362423_01668 or pdag:4362423_01331 | -
rxn38130_c: 5,10-Methylenetetrahydrofolate:glycine hydroxymethyltransferase | L-Serine + Tetrahydrofolate ⇌ H2O + Glycine + 5-10-Methylenetetrahydrofolate | cytosol | 2.1.2.1 | pdag:4362423_00430 | -
rxn06600_c: S-Aminomethyldihydrolipoylprotein:(6S)-Tetrahydrofolate Aminomethyltransferase (Ammonia-Forming) | S-Aminomethyldihydrolipoylprotein + Tetrahydrofolate ⇌ Dihydrolipolprotein + NH3 + 5-10-Methylenetetrahydrofolate | cytosol | 2.1.2.10 | msd:MYSTI_06963 | -
rxn30386_c: dihydrolipoylprotein:NAD+ oxidoreductase | NAD + Dihydrolipolprotein ⇌ Lipoylprotein + NADH + H+ | cytosol | 1.8.1.4 | pdag:4362423_00573 | -
rxn06044_c: Cdp-Diacylglycerol:L-Serine 3-Phosphatidyltransferase | L-Serine + CDP-diacylglycerol ⇌ CMP + H+ + ps_BS | cytosol | 2.7.8.8 | pdag:4362423_02007 | -
rxn31801_c: Phosphoglycerate Dehydrogenase | NAD + 3-Phosphoglycerate ⇌ 3-Phosphonooxypyruvate + NADH + H+ | cytosol | 1.1.1.95 | pdag:4362423_01463 | -
rxn20630_c: 3Php Transaminase | 2-Oxoglutarate + phosphoserine ⇌ L-Glutamate + 3-Phosphonooxypyruvate | cytosol | 2.6.1.52 | pdag:4362423_01127 | -
rxn01142_c: Creatine amidinohydrolase | Creatine + H2O → Sarcosine + Urea | cytosol | 3.5.3.3 | ocd:FHY55_04750 | -
rxn27943_c: D-Glycerate Dehydrogenase | NAD + Glycerate ⇌ Hydroxypyruvate + NADH + H+ | cytosol | 1.1.1.26, 1.1.1.29, 1.1.1.81 | pdag:4362423_00913 | -
rxn38153_c: ATP:L-homoserine O-phosphotransferase | ATP + L-Homoserine → ADP + H+ + O-Phospho-L-homoserine | cytosol | 2.7.1.39 | pdag:4362423_00421 | -
rxn31088_c: O-Phospho-L-homoserine phospho-lyase (adding water) | O-Phospho-L-homoserine + H2O → Phosphate + L-Threonine | cytosol | 4.2.3.1, 4.2.99.2 | pdag:4362423_00422 | -
rxn30143_c: L-serine dehydratase | L-Threonine → NH3 + 2-Oxobutyrate | cytosol | 4.3.1.19 | pdag:4362423_01668 | -